Di-Inositol-Phosphate biosynthesis in an organism or community that the file does not name
Subsystem of MEint3119Balanced (celawson87/reverseEcology), a genome-scale metabolic model of an organism or community that the file does not name. It holds 4 reactions and 2 genes.

reaction | equation | compartment | EC | gene rule | PMID
rxn00883: 1D-myo-Inositol 3-phosphate phosphahydrolase | H2O + Inositol 3-phosphate => H+ + Phosphate + L-Inositol | cytoplasm | 3.1.3.25 | kb|g.236114.CDS.527 | -
rxn00882: myo-Inositol 4-phosphate phosphahydrolase | H2O + Inositol 4-phosphate => H+ + Phosphate + L-Inositol | cytoplasm | 3.1.3.25 | kb|g.236114.CDS.527 | -
rxn00881: myo-Inositol 1-phosphate phosphahydrolase | H2O + Inositol 1-phosphate => H+ + Phosphate + L-Inositol | cytoplasm | 3.1.3.25 | kb|g.236114.CDS.527 | -
rxn00609: 1L-myo-Inositol-1-phosphate lyase (isomerizing) | Inositol 1-phosphate <=> D-glucose-6-phosphate | cytoplasm | 5.5.1.4 | kb|g.236114.CDS.802 | -

Genes: kb|g.236114.CDS.527, kb|g.236114.CDS.802